# Ascorbate and aldarate metabolism - Enterococcus faecalis ATCC 29212
KEGG pathway efq00053
Organism: Enterococcus faecalis ATCC 29212 (Prokaryotes > Bacteria > Bacilli > Enterococcus)
Genes are placed on KEGG's reference pathway by orthology. The organism may not use every step.
Class: Metabolism > Carbohydrate metabolism

[Ascorbate degradation, ascorbate => D-xylulose-5P (module M00550, complete in this genome)]
Step 1: Ascorbate => L-Ascorbate 6-phosphate. Protein N(pi)-phospho-L-histidine + Ascorbate <=> Protein histidine + L-Ascorbate 6-phosphate (R07671, EC 2.7.1.194). Catalysed by ascorbate PTS system EIIA or EIIAB component: DR75_198, DR75_2534; ascorbate PTS system EIIB component: DR75_1696, DR75_200, DR75_2535; ascorbate PTS system EIIC component: DR75_1695, DR75_199.
Step 2: L-Ascorbate 6-phosphate => 3-Dehydro-L-gulonate 6-phosphate. L-Ascorbate 6-phosphate + H2O <=> 3-Dehydro-L-gulonate 6-phosphate (R07677, EC 3.1.1.-). Catalysed by L-ascorbate 6-phosphate lactonase: DR75_197.
Step 3: 3-Dehydro-L-gulonate 6-phosphate => L-Xylulose 5-phosphate. 3-Dehydro-L-gulonate 6-phosphate + H+ <=> L-Xylulose 5-phosphate + CO2 (R07125, EC 4.1.1.85). Catalysed by 3-dehydro-L-gulonate-6-phosphate decarboxylase: DR75_201.
Step 4: L-Xylulose 5-phosphate => L-Ribulose 5-phosphate. L-Ribulose 5-phosphate <=> L-Xylulose 5-phosphate (R03244, EC 5.1.3.22). Catalysed by L-ribulose-5-phosphate 3-epimerase: DR75_202.
Step 5: L-Ribulose 5-phosphate <=> D-Xylulose 5-phosphate (R05850, EC 5.1.3.4). Catalysed by L-ribulose-5-phosphate 4-epimerase: DR75_203.

[Further reactions]
- D-Glucuronolactone <=> D-Glucarate. D-Glucuronolactone + NAD+ + 2 H2O <=> D-Glucarate + NADH + H+ (R02957, EC 1.2.1.3). Catalysed by aldehyde dehydrogenase (NAD+): DR75_2276.
- 2,5-Dioxopentanoate <=> 2-Oxoglutarate. 2,5-Dioxopentanoate + NADP+ + H2O <=> 2-Oxoglutarate + NADPH + H+ (R00264, EC 1.2.1.3). Catalysed by aldehyde dehydrogenase (NAD+): DR75_2276.

[Modules complete in this genome]
- Ascorbate degradation, ascorbate => D-xylulose-5P (M00550)
